AGORA2 Escherichia coli 96 0427: Glutathione metabolism
Organism: Escherichia coli 96 0427
12 reactions and 24 genes.

1. Alanyl Aminopeptidase (Cys-Gly) (AMPTASECG), EC 3.4.11.1, 3.4.11.2, 3.4.11.23, 3.4.13.-, 3.4.13.18
   L-cysteinylglycine + H2O => L-cysteine + Glycine  (cytosol)
   Genes: (BB96_RS23500 or WP_001018194.1) or BB96_RS00700 or BB96_RS09875 or BB96_RS19455 or BB96_RS23000 or (BB96_RS28715 or BB96_RS28720) or (BB96_RS09265 or WP_000133587.1) or (BB96_RS28720 or BB96_RS28715 or BB96_RS00480)

2. Gamma-Glutamylcysteine Synthetase (GLUCYS), EC 6.3.2.2
   ATP + L-cysteine + L-glutamate => ADP + gamma-L-Glutamyl-L-cysteine + H+ + phosphate  (cytosol)
   Genes: BB96_RS08620 or WP_000611787.1

3. Glutathione Synthetase (GTHS), EC 6.3.2.3
   ATP + gamma-L-Glutamyl-L-cysteine + Glycine => ADP + Reduced glutathione + H+ + phosphate  (cytosol)
   Genes: WP_000593272.1 or BB96_RS07290

4. Glutathione: 15-HPETE oxidoreductase (GOR)
   15(S)-HPETE(1-) + 2 Reduced glutathione <=> Oxidized glutathione + H2O + (15S)-15-Hydroxy-5,8,11-cis-13-trans-eicosatetraenoate  (cytosol)
   Genes: BB96_RS13730 or WP_001154193.1

5. glutathione disulfide reductase (GTHRD), EC 1.8.1.7
   2 Reduced glutathione + NADP+ <=> Oxidized glutathione + H+ + NADPH  (cytosol)
   Genes: BB96_RS04645

6. Glutathione Peroxidase (GTHP), EC 1.11.1.9
   2 Reduced glutathione + Hydrogen peroxide => Oxidized glutathione + 2 H2O  (cytosol)
   Genes: (BB96_RS13730 or WP_001154193.1) or (WP_001154193.1 or BB96_RS13730)

7. Glutathione:poly(4-glutamyl-cysteinyl)glycine 4-glutamylcysteinyltransferase (PGCGGCT)
   (gamma-Glutamylcysteine)n-glycine + Reduced glutathione <=> [Glu(-Cys)]n+1-Gly + Glycine  (cytosol)
   Genes: WP_000595064.1

8. 5-Oxoproline Amidohydrolase (ATP-Hydrolysing) (Ir) (OPAHir), EC 3.5.2.9
   5-oxoprolinate + ATP + 2 H2O => ADP + L-glutamate + H+ + phosphate  (cytosol)
   Genes: BB96_RS07335 or WP_000105566.1

9. (5-Glutamyl)-peptide:amino-acid 5-glutamyltransferase (5GLUP5T1), EC 2.3.2.2
   L-3-Cyanoalanine + L-glutamate + H+ <=> gamma-Glutamyl-beta-cyanoalanine + H2O  (cytosol)
   Genes: BB96_RS05040

10. (5-Glutamyl)-peptide:amino-acid 5-glutamyltransferase (5GLUP5T2), EC 2.3.2.2
   L-3-Cyanoalanine + L-glutamate + 2 H+ => gamma-Glutamyl-3-aminopropiononitrile + CO2 + H2O  (cytosol)
   Genes: BB96_RS05040

11. Gamma-glutamyltransferase (GGTA), EC 2.3.2.2
   L-cysteinylglycine + L-glutamate => Reduced glutathione + H2O  (cytosol)
   Genes: BB96_RS05040

12. trypanothione:hydroperoxide oxidoreductase (TPTHOR)
   N1,N8-Bis(glutathionyl)spermidine + Hydroperoxide <=> H2O + ROH + Trypanothione disulfide  (cytosol)
   Genes: WP_001068682.1 or WP_000152320.1